. (ModelSEED/MicrobiomeNotebooks): Glyoxylate and dicarboxylate metabolism
Organism: Thomasclavelia spiroformis DSM 1552
9 reactions and 6 genes.
The model file names no subsystems; reactions are grouped by the subsystem or pathway that their identifiers have in BiGG, VMH, KEGG or MetaCyc, so a group may be only a fragment of its pathway.

1. (R)-Glycerate:NAD+ oxidoreductase, EC 1.1.1.60
   NAD + Glycerate ⇌ NADH + H+ + Tartronate semialdehyde  (cytosol)
   Genes: IKAFOJ_07800

2. (R)-Glycerate:NADP+ oxidoreductase, EC 1.1.1.60
   NADP + Glycerate ⇌ NADPH + H+ + Tartronate semialdehyde  (cytosol)
   Genes: IKAFOJ_07800

3. (R,R)-tartrate hydro-lyase (oxaloacetate-forming), EC 4.2.1.32
   Tartrate → H2O + Oxaloacetate  (cytosol)
   Genes: IKAFOJ_10385 and IKAFOJ_10390

4. hydrogen-peroxide:hydrogen-peroxide oxidoreductase, EC 1.11.1.21, 1.11.1.6
   2 H2O + O2 → 2 H2O2  (cytosol)
   Genes: IKAFOJ_04380

5. 2-Phosphoglycolate phosphohydrolase, EC 3.1.3.18
   H2O + 2-Phosphoglycolate → Phosphate + Glycolate  (cytosol)
   Genes: IKAFOJ_01365 or IKAFOJ_04230

6. Glycolate:oxygen 2-oxidoreductase, EC 1.1.3.15
   O2 + Glycolate → H2O2 + Glyoxalate  (cytosol)

7. glyoxylate carboxy-lyase (dimerizing; tartronate-semialdehyde-forming), EC 4.1.1.47
   2 Glyoxalate + H+ → CO2 + Tartronate semialdehyde  (cytosol)

8. isocitrate glyoxylate-lyase (succinate-forming), EC 4.1.3.1
   Isocitrate → Succinate + Glyoxalate  (cytosol)

9. glycolaldehyde:NAD+ oxidoreductase, EC 1.2.1.21
   H2O + NAD + Glycolaldehyde → NADH + 2 H+ + Glycolate  (cytosol)